iECABU_c1320 (pascalaldo/bigg_models_data): Alternate Carbon source
Organism: an organism or community that the file does not name
3 reactions and 5 genes.
The model file names no subsystems; reactions are grouped by the subsystem or pathway that their identifiers have in BiGG, VMH, KEGG or MetaCyc, so a group may be only a fragment of its pathway.

1. D Galactosamine transport via PEPPyr periplasm (GALAMPTSpp)
   D Galactosamine [periplasm] + Phosphoenolpyruvate [cytosol] → D Galactosamine 6 phosphate [cytosol] + Pyruvate [cytosol]
   Genes: ECABU_c35490 and ECABU_c35540 and ECABU_c35550 and ECABU_c35560

2. N Acetyl D Galactosamine 6 phosphate isomerase (GALAM6PISO), EC 3.5.99, 5.3.1.-
   D Galactosamine 6 phosphate + H2O → Ammonium + D Tagatose 6 phosphate  (cytosol)
   Genes: ECABU_c35570

3. D Galactosamine 6 phosphate isomerase (ACGAL6PISO)
   N Acetyl D galactosamine 6 phosphate + H2O → D Galactosamine 6 phosphate + Ammonium  (cytosol)
   Genes: ECABU_c35570